gapfilled (petemeng/metagenomics-best-practices): Exchange and demand reactions
Organism: an organism or community that the file does not name
1 reaction.

Boundary reactions, extracellular space, both ways: Cellobiose.